# Arginine and proline metabolism - Alteromonas sp. Mex14
KEGG pathway altm00330
Organism: Alteromonas sp. Mex14 (Prokaryotes > Bacteria > other Gammaproteobacteria > Alteromonas)
The steps and any description are KEGG's general ones. This genome's genes are matched to them by orthology.
Only part of this genome's gene assignments is listed here.
Class: Metabolism > Amino acid metabolism

[Reactions]
  L-erythro-4-Hydroxyglutamate => (4R)-4-Hydroxy-2-oxoglutarate. L-erythro-4-Hydroxyglutamate + 2-Oxoglutarate <=> (4R)-4-Hydroxy-2-oxoglutarate + L-Glutamate (R05052, EC 2.6.1.1). Catalysed by aspartate aminotransferase: BM527_10490.
